AGORA2 Bacteroides uniformis CL03T12C37: Tryptophan metabolism
Organism: Bacteroides uniformis CL03T12C37
14 reactions and 15 genes.

- 3-hydroxy-L-kynurenine + H+ → 3-Hydroxykynurenamine + CO2 in the cytosol. 3-Hydroxykynurenamine Decarboxy-Lyase (EC 1.1.1.59), encoded by WP_005835959.1.
- chorismate + L-glutamine → anthranilate + L-glutamate + H+ + Pyruvate in the cytosol. anthranilate synthase (EC 4.1.3.27), encoded by 997890.3.1108_2.peg or 997890.3.1109_1.peg.
- anthranilate + 5-Phospho-alpha-D-ribose 1-diphosphate → Diphosphate + N-(5-Phospho-D-ribosyl)anthranilate in the cytosol. anthranilate phosphoribosyltransferase (EC 2.4.2.18), encoded by 997890.3.1107_5.peg.
- N-(5-Phospho-D-ribosyl)anthranilate ⇌ 1-(2-Carboxyphenylamino)-1-deoxy-D-ribulose 5-phosphate in the cytosol. phosphoribosylanthranilate isomerase (EC 5.3.1.24), encoded by 997890.3.1105_6.peg.
- 1-(2-Carboxyphenylamino)-1-deoxy-D-ribulose 5-phosphate + H+ → C-(3-Indolyl)-glycerol 3-phosphate + CO2 + H2O in the cytosol. indole-3-glycerol-phosphate synthase (EC 4.1.1.48), encoded by 997890.3.1106_9.peg.
- C-(3-Indolyl)-glycerol 3-phosphate + L-serine → Glyceraldehyde 3-phosphate + H2O + L-tryptophan in the cytosol. tryptophan synthase (indoleglycerol phosphate) (EC 4.2.1.20), encoded by 997890.3.1103_10.peg or 997890.3.1110_11.peg.
- C-(3-Indolyl)-glycerol 3-phosphate ⇌ Glyceraldehyde 3-phosphate + Indole in the cytosol. (1S,2R)-1-C-(indol-3-yl)glycerol 3-phosphate (EC 4.2.1.20), encoded by HMPREF1073_RS05365 and HMPREF1073_RS05335.
- H2O + L-tryptophan ⇌ Indole + Ammonium + Pyruvate in the cytosol. Tryptophanase (L-tryptophan) (EC 4.1.99.1), no gene assigned.
- Indole + L-serine → H2O + L-tryptophan in the cytosol. tryptophan synthase (indole) (EC 4.2.1.122, 4.2.1.20), encoded by HMPREF1073_RS05335 and HMPREF1073_RS05365.
- chorismate + Ammonium → anthranilate + H2O + H+ + Pyruvate in the cytosol. anthranilate synthase 2 (EC 4.1.3.27), encoded by HMPREF1073_RS05360 and HMPREF1073_RS05355.
- 5-(beta-Formylethyl)-4,6-dihydroxypicolinate + H2O + NADP+ ⇌ 5-(beta-Carboxyethyl)-4,6-dihydroxypicolinate + 2 H+ + NADPH in the cytosol. 5-(2-Formylethyl)-4,6-dihydroxypicolinate: NADP+ Oxidoreductase, encoded by WP_005834698.1 or HMPREF1073_RS13485.
- 5-(beta-Formylethyl)-4,6-dihydroxypicolinate + H2O + NAD+ ⇌ 5-(beta-Carboxyethyl)-4,6-dihydroxypicolinate + 2 H+ + NADH in the cytosol. 5-(2-Formylethyl)-4,6-dihydroxypicolinate: NAD+ Oxidoreductase, encoded by HMPREF1073_RS13485 or WP_005834698.1.
- 3-hydroxyanthranilate ⇌ 2-Aminophenol + CO2 in the cytosol. 3-Hydroxyanthranilate carboxylyase, encoded by WP_005835959.1.
- cis,cis-2-amino-3-(3-oxoprop-1-enyl)but-2-enedioate + H+ → 2-aminomuconate 6-semialdehyde(1-) + CO2 in the cytosol. Picolinic Acid Decarboxylase (EC 4.1.1.45), encoded by pckA [WP_005830728.1].

Genes: WP_005835959.1, 997890.3.1107_5.peg, 997890.3.1108_2.peg, 997890.3.1109_1.peg, HMPREF1073_RS05360, HMPREF1073_RS05355, WP_005834698.1, HMPREF1073_RS13485, 997890.3.1106_9.peg, pckA, 997890.3.1105_6.peg, 997890.3.1103_10.peg, 997890.3.1110_11.peg, HMPREF1073_RS05335, HMPREF1073_RS05365